acyl-[acyl-carrier protein] thioesterase pathway in Phycisphaera mikurensis
Subsystem of Phycisphaera-mikurensis (paromita98/RECONSTRUCTION-OF-GENOME-SCALE-METABOLIC-MODEL), a genome-scale metabolic model of Phycisphaera mikurensis. It holds 6 reactions and 1 gene.

1. Dodecanoyl-[acyl-carrier-protein] hydrolase, EC 3.1.2.21
   H2O + Dodecanoyl-ACP => H+ + ACP + ddca  (cytosol)
   Genes: NC_017081_1_39922_42234

2. fatty-acyl-ACP hydrolase, EC 3.1.2.14
   H2O + Decanoyl-ACP => H+ + ACP + Decanoate  (cytosol)

3. fatty-acyl-ACP hydrolase, EC 3.1.2.14
   H2O + Myristoyl-ACP => H+ + ACP + Myristic acid  (cytosol)

4. fatty-acyl-ACP hydrolase, EC 3.1.2.14
   H2O + Octanoyl-ACP => H+ + ACP + octanoate  (cytosol)

5. fatty-acyl-ACP hydrolase, EC 3.1.2.14
   H2O + Octadecanoyl-ACP => H+ + ACP + ocdca  (cytosol)

6. RXN-9548, EC 3.1.2.14
   H2O + Stearoyl-[acyl-carrier protein] => H+ + ACP + ocdca  (cytosol)